# Phenylethylamine Metabolism (SMP0469712)

Organism: Dyadobacter fermentans DSM 18053
Category: Metabolite Pathway / Metabolic
Propagated by homology from SMP0002041

## Summary
The process of phenylethylamine metabolism starts with 2-phenylethylamine interacting with an oxygen molecule and a water molecule in the periplasmic space through a phenylethylamine oxidase. This reaction results in the release of a hydrogen peroxide, ammonium and phenylacetaldehyde. Phenylacetaldehyde is introduced into the cytosol and degraded into phenylacetate by reaction with a phenylacetaldehyde dehydrogenase. This reaction involves phenylacetaldehyde interacting with NAD, and a water molecule and then resulting in the release of NADH, and 2 hydrogen ion. Phenylacetate is then degraded. The first step involves phenylacetate interacting with an coenzyme A and an ATP driven phenylacetate-CoA ligase resulting in the release of a AMP, a diphosphate and a phenylacetyl-CoA. This resulting compound the interacts with a hydrogen ion, NADPH, and oxygen molecule through a ring 1,2-phenylacetyl-CoA epoxidase protein complex resulting in the release of a water molecule, an NADP and a 2-(1,2-epoxy-1,2-dihydrophenyl)acetyl-CoA. This compound is then metabolized by a ring 1,2 epoxyphenylacetyl-CoA isomerase resulting in a 2-oxepin-2(3H)-ylideneacetyl-CoA. This compound is then hydrolated through a oxepin-CoA hydrolase resulting in a 3-oxo-5,6-didehydrosuberyl-CoA semialdehyde. This commpound then interacts with a water molecule and NADP driven 3-oxo-5,6-dehydrosuberyl-CoA semialadehyde dehydrogenase resulting in 2 hydrogen ions, a NADPH and a 3-oxo-5,6-didehydrosuberyl-CoA. The resulting compound interacts with a coenzyme A and a 3-oxo-5,6 dehydrosuberyl-CoA thiolase resulting in an acetyl-CoA and a 2,3-didehydroadipyl-CoA. This resulting compound is the hydrated by a 2,3-dehydroadipyl-CoA hydratas resulting in a 3-hydroxyadipyl-CoA whuch is dehydrogenated through an NAD driven 3-hydroxyadipyl-CoA dehydrogenase resulting in a NADH, a hydrogen ion and a 3-oxoadipyl-CoA. The latter compound then interacts with conezyme A through a beta-ketoadipyl-CoA thiolase resulting in an acetyl-CoA and a succinyl-CoA. The succinyl-CoA is then integrated into the TCA cycle.